One subsystem of Path2Models BMID000000142712, a genome-scale metabolic model of Chlamydia trachomatis A/363: 11 reactions and 16 genes.
The model assigns no subsystems; reactions are grouped by the KEGG pathway of their KEGG reaction, so a group may be only a fragment of its pathway. Arrows are two-way because the pipeline did not curate directions.

- UDP-N-acetyl-alpha-D-glucosamine(2-) + phosphoenolpyruvate ⇌ UDP-N-acetyl-3-O-(1-carboxylatovinyl)-alpha-D-glucosamine + phosphate in the intracellular. Phosphoenolpyruvate:UDP-N-acetyl-D-glucosamine 1-carboxyvinyl-transferase (EC 2.5.1.7), encoded by A363_00489 or MetaCyc_GJU4_482_MONOMER. KEGG R00660.
- H(+) + NADH(2-) + UDP-N-acetyl-3-O-(1-carboxylatovinyl)-alpha-D-glucosamine ⇌ UDP-N-acetyl-alpha-D-muramate + NAD(+) in the intracellular. UDP-N-acetylmuramate:NADP+ oxidoreductase (EC 1.1.1.158), encoded by A363_00896. KEGG R03191.
- H(+) + UDP-N-acetyl-3-O-(1-carboxylatovinyl)-alpha-D-glucosamine + NADPH ⇌ NADP(+) + UDP-N-acetyl-alpha-D-muramate in the intracellular. UDP-N-acetylmuramate:NADP+ oxidoreductase (EC 1.1.1.158), encoded by A363_00896 or MetaCyc_GJU4_885_MONOMER. KEGG R03192.
- beta-D-fructofuranose 6-phosphate(2-) ⇌ alpha-D-glucose 6-phosphate(2-) in the intracellular. alpha-D-Glucose 6-phosphate ketol-isomerase (EC 5.3.1.9), encoded by A363_00405 or MetaCyc_GJU4_399_MONOMER. KEGG R02740.
- alpha-D-glucose 6-phosphate(2-) ⇌ alpha-D-glucose 1-phosphate(2-) in the intracellular. alpha-D-Glucose 1-phosphate 1,6-phosphomutase (EC 5.4.2.10, 5.4.2.2, 5.4.2.5, 5.4.2.6, 5.4.2.8), encoded by MetaCyc_GJU4_309_MONOMER. KEGG R00959.
- H(+) + ATP + alpha-D-glucose 1-phosphate(2-) ⇌ diphosphate(3-) + ADP-D-glucose in the intracellular. ATP:alpha-D-glucose-1-phosphate adenylyltransferase (EC 2.7.7.27), encoded by A363_00528 or MetaCyc_GJU4_519_MONOMER. KEGG R00948.
- H(+) + diphosphate(3-) + UDP-N-acetyl-alpha-D-glucosamine(2-) ⇌ H(+) + UTP (3-) + N-acetyl-alpha-D-glucosamine 1-phosphate(2-) in the intracellular. UTP:N-acetyl-alpha-D-glucosamine-1-phosphate uridylyltransferase (EC 2.7.7.23), encoded by A363_00769 or MetaCyc_GJU4_756_MONOMER. KEGG R00416.
- H(+) + CoA + N-acetyl-alpha-D-glucosamine 1-phosphate(2-) ⇌ acetyl-CoA(4-) + alpha-D-glucosamine 1-phosphate(1-) in the intracellular. Acetyl-CoA:D-glucosamine-1-phosphate N-acetyltransferase (EC 2.3.1.157), encoded by MetaCyc_GJU4_662_MONOMER. KEGG R05332.
- alpha-D-glucosamine 1-phosphate(1-) ⇌ 2-ammonio-2-deoxy-D-glucopyranose 6-phosphate(1-) in the intracellular. D-Glucosamine 1-phosphate 1,6-phosphomutase (EC 5.4.2.10, 5.4.2.2), encoded by A363_00879 or MetaCyc_GJU4_868_MONOMER. KEGG R02060.
- L-glutamine zwitterion + beta-D-fructofuranose 6-phosphate(2-) ⇌ 2-ammonio-2-deoxy-D-glucopyranose 6-phosphate(1-) + L-glutamate in the intracellular. L-glutamine:D-fructose-6-phosphate isomerase (deaminating) (EC 2.6.1.16), encoded by A363_00880 or MetaCyc_GJU4_869_MONOMER. KEGG R00768.
- H2O + 2-ammonio-2-deoxy-D-glucopyranose 6-phosphate(1-) ⇌ NH4(+) + beta-D-fructofuranose 6-phosphate(2-) in the intracellular. D-glucosamine-6-phosphate aminohydrolase (ketol isomerizing) (EC 3.5.99.6), encoded by A363_00880. KEGG R00765.

Genes: A363_00405, MetaCyc_GJU4_399_MONOMER, A363_00528, MetaCyc_GJU4_519_MONOMER, A363_00769, MetaCyc_GJU4_756_MONOMER, A363_00879, MetaCyc_GJU4_868_MONOMER, A363_00880, MetaCyc_GJU4_869_MONOMER, A363_00489, MetaCyc_GJU4_482_MONOMER, A363_00896, MetaCyc_GJU4_885_MONOMER, MetaCyc_GJU4_309_MONOMER, MetaCyc_GJU4_662_MONOMER

Subsystem: Amino sugar and nucleotide sugar metabolism